One subsystem of 160.25 (emmamglass/PATHGENN), a genome-scale metabolic model of Treponema pallidum: 5 reactions and 4 genes.
The model file names no subsystems; reactions are grouped by the subsystem or pathway that their identifiers have in BiGG, VMH, KEGG or MetaCyc, so a group may be only a fragment of its pathway.
Identifiers like tpa:TP_0732 are KEGG genes, often of other species, which seem to stand in for this genome's matching genes.

reaction | equation | compartment | EC | gene rule | PMID
Methenyltetrahydrofolate Cyclohydrolase | 10-Formyltetrahydrofolate + H+ <=> 5-10-Methenyltetrahydrofolate + H2O | cytosol | 3.5.4.9 | tpa:TP_0732 | -
Methylenetetrahydrofolate Dehydrogenase (Nadp+) | NADPH + 5-10-Methenyltetrahydrofolate <=> 5-10-Methylenetetrahydrofolate + NADP | cytosol | 1.5.1.5 | tpa:TP_0732 | -
N2-Formyl-N1-(5-phospho-D-ribosyl)glycinamide formyltransferase | H2O + 5-10-Methenyltetrahydrofolate + GAR => 2 H+ + Tetrahydrofolate + N-Formyl-GAR | cytosol | 2.1.2.2 | - | -
10-Formyltetrahydrofolate:L-methionyl-tRNA N-formyltransferase | L-Methionyl-tRNA + 10-Formyltetrahydrofolate <=> Tetrahydrofolate + N-Formylmethionyl-tRNA + H+ | cytosol | 2.1.2.9 | tmr:Tmar_0918 or tpa:TP_0756 | -
5-Formyltetrahydrofolate Cyclo-Ligase | 5-Formyltetrahydrofolate + ATP => ADP + Phosphate + 5-10-Methenyltetrahydrofolate | cytosol | 6.3.3.2 | tpa:TP_0694 | -

Genes: tpa:TP_0732, tmr:Tmar_0918, tpa:TP_0756, tpa:TP_0694

Subsystem: One carbon pool by folate